dTDP-L-rhamnose biosynthesis in an organism or community that the file does not name
Subsystem of SRR22360817_bin.3 (ParkinsonLab/Chicken_microbiome), a genome-scale metabolic model of an organism or community that the file does not name. It holds 7 reactions and 3 genes.
The model file names no subsystems; reactions are grouped by the subsystem or pathway that their identifiers have in BiGG, VMH, KEGG or MetaCyc, so a group may be only a fragment of its pathway.

1. alpha-D-Glucose 1-phosphate 1,6-phosphomutase, EC 5.4.2.2, 2.7.5.1
   Glucose-1-phosphate ⇌ D-glucose-6-phosphate  (cytosol)
   Genes: k141_109011_423_1985

2. D-Ribose 1,5-phosphomutase, EC 5.4.2.2, 2.7.5.1
   Ribose 1-phosphate ⇌ ribose-5-phosphate  (cytosol)
   Genes: k141_109011_423_1985

3. dTTP:alpha-D-glucose-1-phosphate thymidylyltransferase, EC 2.7.7.24
   Glucose-1-phosphate + TTP ⇌ PPi + dTDPglucose  (cytosol)
   Genes: k141_91421_1845_991

4. dTDPglucose 4,6-hydro-lyase, EC 4.2.1.46
   dTDPglucose → H2O + dTDP-4-oxo-6-deoxy-D-glucose  (cytosol)
   Genes: k141_75081_1_933

5. alpha-D-Hexose 1-phosphate 1,6-phosphomutase, EC 5.4.2.2, 2.7.5.1
   alpha-D-Hexose 1-phosphate ⇌ alpha-D-Hexose 6-phosphate  (cytosol)
   Genes: k141_109011_423_1985

6. alpha-D-glucose 1,6-phosphomutase, EC 5.4.2.2, 2.7.5.1
   Glucose-1-phosphate ⇌ beta-D-Glucose 6-phosphate  (cytosol)
   Genes: k141_109011_423_1985

7. D-Ribose 1,5-phosphomutase, EC 5.4.2.2, 2.7.5.1
   Ribose 1-phosphate ⇌ alpha-D-Ribose 5-phosphate  (cytosol)
   Genes: k141_109011_423_1985